One subsystem of AGORA 1.03 Bacillus atrophaeus ATCC 49822-1, a genome-scale metabolic model of Bacillus atrophaeus ATCC 49822-1: 154 reactions and 34 genes (part 2 of 2).

83. enoyl-[acyl-carrier-protein] reductase (NADH) (n-C14:0), EC 2.3.1.-
   proton + Nicotinamide adenine dinucleotide - reduced + trans-Tetradec-2-enoyl-[acyl-carrier protein] -> Myristoyl-ACP (n-C14:0ACP) + Nicotinamide adenine dinucleotide  (cytosol)
   Genes: g.3133.peg.2951

84. 3-oxoacyl-[acyl-carrier-protein] synthase (n-C16:0), EC 2.3.1.86
   proton + Malonyl-[acyl-carrier protein] + Myristoyl-ACP (n-C14:0ACP) -> 3-Oxohexadecanoyl-[acyl-carrier protein] + acyl carrier protein + carbon dioxide  (cytosol)
   Genes: (g.3133.peg.2626 or g.3133.peg.1521 or g.3133.peg.2567) and (g.3133.peg.2258 or g.3133.peg.2873)

85. 3-oxoacyl-[acyl-carrier-protein] reductase (n-C16:0), EC 1.1.1.100, 2.3.1.-, 2.3.1.85
   3-Oxohexadecanoyl-[acyl-carrier protein] + proton + Nicotinamide adenine dinucleotide phosphate - reduced <-> R-3-hydroxypalmitoyl-[acyl-carrier protein] + Nicotinamide adenine dinucleotide phosphate  (cytosol)
   Genes: g.3133.peg.2915 or g.3133.peg.971 or g.3133.peg.1033 or g.3133.peg.1377 or g.3133.peg.3732 or g.3133.peg.504

86. 3-hydroxy-palmetoyl-ACP synthesis
   2 proton + Malonyl-[acyl-carrier protein] + Myristoyl-ACP (n-C14:0ACP) + Nicotinamide adenine dinucleotide phosphate - reduced -> R-3-hydroxypalmitoyl-[acyl-carrier protein] + acyl carrier protein + carbon dioxide + Nicotinamide adenine dinucleotide phosphate  (cytosol)

87. enoyl-[acyl-carrier-protein] reductase (NADPH) (n-C14:0), EC 2.3.1.86
   proton + Nicotinamide adenine dinucleotide phosphate - reduced + trans-Tetradec-2-enoyl-[acyl-carrier protein] -> Myristoyl-ACP (n-C14:0ACP) + Nicotinamide adenine dinucleotide phosphate  (cytosol)
   Genes: g.3133.peg.3140

88. enoyl-[acyl-carrier-protein] reductase (NADH) (n-C14:1), EC 1.3.1.9
   proton + Nicotinamide adenine dinucleotide - reduced + trans-3-cis-7-myristoleoyl-[acyl-carrier protein] -> Nicotinamide adenine dinucleotide + cis-tetradec-7-enoyl-[acyl-carrier protein] (n-C14:1)  (cytosol)

89. 3-oxoacyl-[acyl-carrier-protein] synthase (n-C16:1), EC 2.3.1.41
   proton + Malonyl-[acyl-carrier protein] + cis-tetradec-7-enoyl-[acyl-carrier protein] (n-C14:1) -> 3-oxo-cis-palm-9-eoyl-[acyl-carrier protein] + acyl carrier protein + carbon dioxide  (cytosol)

90. 14mtpentdec2eACP[c][e]:nad[c]P+ oxidoreductase (A-specific)
   14-methyl-trans-pentadec-2-enoyl-ACP + proton + Nicotinamide adenine dinucleotide phosphate - reduced -> 14-methyl-pentadecanoyl-ACP + Nicotinamide adenine dinucleotide phosphate  (cytosol)
   Genes: g.3133.peg.3140

91. 14-methyl-trans-pentadec-2-enoyl-ACPNAD+ oxidoreductase (A-specific)
   14-methyl-trans-pentadec-2-enoyl-ACP + proton + Nicotinamide adenine dinucleotide - reduced -> 14-methyl-pentadecanoyl-ACP + Nicotinamide adenine dinucleotide  (cytosol)
   Genes: g.3133.peg.2951

92. enoyl-[acyl-carrier-protein] reductase (NADH) (n-C16:0), EC 1.3.1.9
   proton + Nicotinamide adenine dinucleotide - reduced + trans-Hexadec-2-enoyl-[acyl-carrier protein] -> Nicotinamide adenine dinucleotide + Palmitoyl-ACP (n-C16:0ACP)  (cytosol)
   Genes: g.3133.peg.2951

93. 3-oxoacyl-[acyl-carrier-protein] synthase (n-C18:0), EC 2.3.1.41
   proton + Malonyl-[acyl-carrier protein] + Palmitoyl-ACP (n-C16:0ACP) -> 3-Oxooctadecanoyl-[acyl-carrier protein] + acyl carrier protein + carbon dioxide  (cytosol)
   Genes: (g.3133.peg.2567 or g.3133.peg.2626 or g.3133.peg.1521) and (g.3133.peg.2258 or g.3133.peg.2873)

94. 3-oxoacyl-[acyl-carrier-protein] reductase (n-C18:0), EC 1.1.1.100
   3-Oxooctadecanoyl-[acyl-carrier protein] + proton + Nicotinamide adenine dinucleotide phosphate - reduced <-> (R)-3-Hydroxyoctadecanoyl-[acyl-carrier protein] + Nicotinamide adenine dinucleotide phosphate  (cytosol)
   Genes: g.3133.peg.504 or g.3133.peg.3732 or g.3133.peg.1377 or g.3133.peg.1033 or g.3133.peg.971 or g.3133.peg.2915

95. enoyl-[acyl-carrier-protein] reductase (NADPH) (n-C16:0), EC 1.3.1.10
   proton + Nicotinamide adenine dinucleotide phosphate - reduced + trans-Hexadec-2-enoyl-[acyl-carrier protein] -> Nicotinamide adenine dinucleotide phosphate + Palmitoyl-ACP (n-C16:0ACP)  (cytosol)
   Genes: g.3133.peg.3140

96. enoyl-[acyl-carrier-protein] reductase (NADH) (n-C16:1), EC 1.3.1.9
   proton + Nicotinamide adenine dinucleotide - reduced + trans-3-cis-9-palmitoleoyl-[acyl-carrier protein] -> cis-hexadec-9-enoyl-[acyl-carrier protein] (n-C16:1) + Nicotinamide adenine dinucleotide  (cytosol)

97. 3-oxoacyl-[acyl-carrier-protein] synthase (n-C18:1), EC 2.3.1.179
   proton + cis-hexadec-9-enoyl-[acyl-carrier protein] (n-C16:1) + Malonyl-[acyl-carrier protein] -> 3-oxo-cis-vacc-11-enoyl-[acyl-carrier protein] + acyl carrier protein + carbon dioxide  (cytosol)

98. enoyl-[acyl-carrier-protein] reductase (NADH) (n-C18:0), EC 1.3.1.9
   proton + Nicotinamide adenine dinucleotide - reduced + trans-octadec-2-enoyl-[acyl-carrier protein] -> Nicotinamide adenine dinucleotide + Octadecanoyl-ACP (n-C18:0ACP)  (cytosol)
   Genes: g.3133.peg.2951

99. enoyl-[acyl-carrier-protein] reductase (NADPH) (n-C18:0), EC 1.3.1.10
   proton + Nicotinamide adenine dinucleotide phosphate - reduced + trans-octadec-2-enoyl-[acyl-carrier protein] -> Nicotinamide adenine dinucleotide phosphate + Octadecanoyl-ACP (n-C18:0ACP)  (cytosol)
   Genes: g.3133.peg.3140

100. enoyl-[acyl-carrier-protein] reductase (NADH) (n-C18:1), EC 1.3.1.9
   proton + Nicotinamide adenine dinucleotide - reduced + trans-3-cis-11-vacceoyl-[acyl-carrier protein] -> Nicotinamide adenine dinucleotide + cis-octadec-11-enoyl-[acyl-carrier protein] (n-C18:1)  (cytosol)

101. enoyl-[acyl-carrier-protein] reductase (NADH) (n-C4:0), EC 2.3.1.-
   But-2-enoyl-[acyl-carrier protein] + proton + Nicotinamide adenine dinucleotide - reduced -> Butyryl-ACP (n-C4:0ACP) + Nicotinamide adenine dinucleotide  (cytosol)
   Genes: g.3133.peg.2951

102. 3-oxoacyl-[acyl-carrier-protein] synthase (n-C6:0), EC 2.3.1.86
   Butyryl-ACP (n-C4:0ACP) + proton + Malonyl-[acyl-carrier protein] -> 3-Oxohexanoyl-[acyl-carrier protein] + acyl carrier protein + carbon dioxide  (cytosol)
   Genes: (g.3133.peg.2626 or g.3133.peg.1521 or g.3133.peg.2567) and (g.3133.peg.2873 or g.3133.peg.2258)

103. 3-oxoacyl-[acyl-carrier-protein] reductase (n-C6:0), EC 1.1.1.100, 2.3.1.-, 2.3.1.85
   3-Oxohexanoyl-[acyl-carrier protein] + proton + Nicotinamide adenine dinucleotide phosphate - reduced <-> (R)-3-Hydroxyhexanoyl-[acyl-carrier protein] + Nicotinamide adenine dinucleotide phosphate  (cytosol)
   Genes: g.3133.peg.1377 or g.3133.peg.3732 or g.3133.peg.504 or g.3133.peg.971 or g.3133.peg.2915 or g.3133.peg.1033

104. enoyl-[acyl-carrier-protein] reductase (NADPH) (n-C4:0), EC 2.3.1.86
   But-2-enoyl-[acyl-carrier protein] + proton + Nicotinamide adenine dinucleotide phosphate - reduced -> Butyryl-ACP (n-C4:0ACP) + Nicotinamide adenine dinucleotide phosphate  (cytosol)
   Genes: g.3133.peg.3140

105. 4mtpent2eACP[c][e]:nad[c]P+ oxidoreductase (A-specific)
   4-methyl-trans-pent-2-enoyl-ACP + proton + Nicotinamide adenine dinucleotide phosphate - reduced -> 4-methyl-pentanoyl-ACP + Nicotinamide adenine dinucleotide phosphate  (cytosol)
   Genes: g.3133.peg.3140

106. 4-methyl-pentanoyl-ACPmalonyl-[acyl-carrier-protein] C-acyltransferase (decarboxylating)
   4-methyl-pentanoyl-ACP + proton + Malonyl-[acyl-carrier protein] -> 6-methyl-3-oxo-heptanoyl-ACP + acyl carrier protein + carbon dioxide  (cytosol)
   Genes: (g.3133.peg.2626 or g.3133.peg.1521 or g.3133.peg.2567) and (g.3133.peg.2258 or g.3133.peg.2873)

107. 6-methyl-3-oxo-heptanoyl-ACPNADP+ oxidoreductase
   6-methyl-3-oxo-heptanoyl-ACP + proton + Nicotinamide adenine dinucleotide phosphate - reduced <-> 6-methyl-3-hydroxy-heptanoyl-ACP + Nicotinamide adenine dinucleotide phosphate  (cytosol)
   Genes: g.3133.peg.2915 or g.3133.peg.971 or g.3133.peg.1033 or g.3133.peg.1377 or g.3133.peg.3732 or g.3133.peg.504

108. 4-methyl-trans-pent-2-enoyl-ACPNAD+ oxidoreductase (A-specific)
   4-methyl-trans-pent-2-enoyl-ACP + proton + Nicotinamide adenine dinucleotide - reduced -> 4-methyl-pentanoyl-ACP + Nicotinamide adenine dinucleotide  (cytosol)
   Genes: g.3133.peg.2951

109. enoyl-[acyl-carrier-protein] reductase (NADH) (n-C6:0), EC 2.3.1.-
   proton + Nicotinamide adenine dinucleotide - reduced + trans-Hex-2-enoyl-[acyl-carrier protein] -> Hexanoyl-ACP (n-C6:0ACP) + Nicotinamide adenine dinucleotide  (cytosol)
   Genes: g.3133.peg.2951

110. 3-oxoacyl-[acyl-carrier-protein] synthase (n-C8:0), EC 2.3.1.86
   proton + Hexanoyl-ACP (n-C6:0ACP) + Malonyl-[acyl-carrier protein] -> 3-Oxooctanoyl-[acyl-carrier protein] + acyl carrier protein + carbon dioxide  (cytosol)
   Genes: (g.3133.peg.2567 or g.3133.peg.2626 or g.3133.peg.1521) and (g.3133.peg.2873 or g.3133.peg.2258)

111. 3-oxoacyl-[acyl-carrier-protein] reductase (n-C8:0), EC 1.1.1.100, 2.3.1.-, 2.3.1.85
   3-Oxooctanoyl-[acyl-carrier protein] + proton + Nicotinamide adenine dinucleotide phosphate - reduced <-> (R)-3-Hydroxyoctanoyl-[acyl-carrier protein] + Nicotinamide adenine dinucleotide phosphate  (cytosol)
   Genes: g.3133.peg.1033 or g.3133.peg.971 or g.3133.peg.2915 or g.3133.peg.504 or g.3133.peg.3732 or g.3133.peg.1377

112. enoyl-[acyl-carrier-protein] reductase (NADPH) (n-C6:0), EC 2.3.1.86
   proton + Nicotinamide adenine dinucleotide phosphate - reduced + trans-Hex-2-enoyl-[acyl-carrier protein] -> Hexanoyl-ACP (n-C6:0ACP) + Nicotinamide adenine dinucleotide phosphate  (cytosol)
   Genes: g.3133.peg.3140

113. 6mthept2eACP[c][e]:nad[c]P+ oxidoreductase (A-specific)
   6-methyl-trans-hept-2-enoyl-ACP + proton + Nicotinamide adenine dinucleotide phosphate - reduced -> 6-methyl-heptanoyl-ACP + Nicotinamide adenine dinucleotide phosphate  (cytosol)
   Genes: g.3133.peg.3140

114. 6-methyl-heptanoyl-ACPmalonyl-[acyl-carrier-protein] C-acyltransferase (decarboxylating)
   6-methyl-heptanoyl-ACP + proton + Malonyl-[acyl-carrier protein] -> 8-methyl-3-oxo-nonanoyl-ACP + acyl carrier protein + carbon dioxide  (cytosol)
   Genes: (g.3133.peg.2258 or g.3133.peg.2873) and (g.3133.peg.2567 or g.3133.peg.2626 or g.3133.peg.1521)

115. 8-methyl-3-oxo-nonanoyl-ACPNADP+ oxidoreductase
   8-methyl-3-oxo-nonanoyl-ACP + proton + Nicotinamide adenine dinucleotide phosphate - reduced <-> 8-methyl-3-hydroxy-nonanoyl-ACP + Nicotinamide adenine dinucleotide phosphate  (cytosol)
   Genes: g.3133.peg.1033 or g.3133.peg.971 or g.3133.peg.2915 or g.3133.peg.3732 or g.3133.peg.504 or g.3133.peg.1377

116. 6-methyl-trans-hept-2-enoyl-ACPNAD+ oxidoreductase (A-specific)
   6-methyl-trans-hept-2-enoyl-ACP + proton + Nicotinamide adenine dinucleotide - reduced -> 6-methyl-heptanoyl-ACP + Nicotinamide adenine dinucleotide  (cytosol)
   Genes: g.3133.peg.2951

117. enoyl-[acyl-carrier-protein] reductase (NADH) (n-C8:0), EC 2.3.1.-
   proton + Nicotinamide adenine dinucleotide - reduced + trans-Oct-2-enoyl-[acyl-carrier protein] -> Nicotinamide adenine dinucleotide + Octanoyl-ACP (n-C8:0ACP)  (cytosol)
   Genes: g.3133.peg.2951

118. 3-oxoacyl-[acyl-carrier-protein] synthase (n-C10:0), EC 2.3.1.86
   proton + Malonyl-[acyl-carrier protein] + Octanoyl-ACP (n-C8:0ACP) -> 3-Oxodecanoyl-[acyl-carrier protein] + acyl carrier protein + carbon dioxide  (cytosol)
   Genes: (g.3133.peg.2626 or g.3133.peg.1521 or g.3133.peg.2567) and (g.3133.peg.2873 or g.3133.peg.2258)

119. 3-oxoacyl-[acyl-carrier-protein] reductase (n-C10:0), EC 1.1.1.100, 2.3.1.-, 2.3.1.85
   3-Oxodecanoyl-[acyl-carrier protein] + proton + Nicotinamide adenine dinucleotide phosphate - reduced <-> (R)-3-Hydroxydecanoyl-[acyl-carrier protein] + Nicotinamide adenine dinucleotide phosphate  (cytosol)
   Genes: g.3133.peg.504 or g.3133.peg.3732 or g.3133.peg.1377 or g.3133.peg.1033 or g.3133.peg.2915 or g.3133.peg.971

120. enoyl-[acyl-carrier-protein] reductase (NADPH) (n-C8:0), EC 2.3.1.86
   proton + Nicotinamide adenine dinucleotide phosphate - reduced + trans-Oct-2-enoyl-[acyl-carrier protein] -> Nicotinamide adenine dinucleotide phosphate + Octanoyl-ACP (n-C8:0ACP)  (cytosol)
   Genes: g.3133.peg.3140

121. 8mtnon2eACP[c][e]:nad[c]P+ oxidoreductase (A-specific)
   8-methyl-trans-non-2-enoyl-ACP + proton + Nicotinamide adenine dinucleotide phosphate - reduced -> 8-methyl-nonanoyl-ACP + Nicotinamide adenine dinucleotide phosphate  (cytosol)
   Genes: g.3133.peg.3140

122. 8-methyl-nonanoyl-ACPmalonyl-[acyl-carrier-protein] C-acyltransferase (decarboxylating)
   8-methyl-nonanoyl-ACP + proton + Malonyl-[acyl-carrier protein] -> 10-methyl-3-oxo-undecanoyl-ACP + acyl carrier protein + carbon dioxide  (cytosol)
   Genes: (g.3133.peg.2567 or g.3133.peg.1521 or g.3133.peg.2626) and (g.3133.peg.2258 or g.3133.peg.2873)

123. 10-methyl-3-oxo-undecanoyl-ACPNADP+ oxidoreductase
   10-methyl-3-oxo-undecanoyl-ACP + proton + Nicotinamide adenine dinucleotide phosphate - reduced <-> 10-methyl-3-hydroxy-undecanoyl-ACP + Nicotinamide adenine dinucleotide phosphate  (cytosol)
   Genes: g.3133.peg.1033 or g.3133.peg.2915 or g.3133.peg.971 or g.3133.peg.3732 or g.3133.peg.504 or g.3133.peg.1377

124. 8-methyl-trans-non-2-enoyl-ACPNAD+ oxidoreductase (A-specific)
   8-methyl-trans-non-2-enoyl-ACP + proton + Nicotinamide adenine dinucleotide - reduced -> 8-methyl-nonanoyl-ACP + Nicotinamide adenine dinucleotide  (cytosol)
   Genes: g.3133.peg.2951

125. 3-hydroxyacyl-CoA dehydratase (3-hydroxyisobutyryl-CoA), EC 4.2.1.17
   2-Methylprop-2-enoyl-CoA + Water -> (S)-3-Hydroxyisobutyryl-CoA  (cytosol)
   Genes: g.3133.peg.3057 or g.3133.peg.1288 or g.3133.peg.27

126. 2-Methylprop-2-enoyl-CoA (2-Methylbut-2-enoyl-CoA)
   2-methylcrotonoyl-CoA(4-) + Water <-> (2S,3S)-3-hydroxy-2-methylbutanoyl-CoA(4-)  (cytosol)
   Genes: (g.3133.peg.27 or g.3133.peg.1288 or g.3133.peg.3057) or g.3133.peg.455

127. 3-hydroxyacyl-CoA dehydrogenase (2-Methylacetoacetyl-CoA), EC 1.1.1.178, 1.1.1.35
   (2S,3S)-3-hydroxy-2-methylbutanoyl-CoA(4-) + Nicotinamide adenine dinucleotide <-> 2-methylacetoacetyl-CoA(4-) + proton + Nicotinamide adenine dinucleotide - reduced  (cytosol)
   Genes: (g.3133.peg.455 and g.3133.peg.455) or g.3133.peg.455

128. fatty-acid--CoA ligase (tetradecanoate)
   ATP + Coenzyme A + tetradecanoate (n-C14:0) <-> AMP + Diphosphate + Tetradecanoyl-CoA (n-C14:0CoA)  (cytosol)
   Genes: g.3133.peg.3096 or g.3133.peg.2651 or g.3133.peg.3289 or g.3133.peg.1862 or g.3133.peg.595 or g.3133.peg.2815 or g.3133.peg.3372 or g.3133.peg.3010 or g.3133.peg.3101 or g.3133.peg.1641 or g.3133.peg.3241 or g.3133.peg.1215 or g.3133.peg.2670 or g.3133.peg.3302 or g.3133.peg.3646 or g.3133.peg.2253 or g.3133.peg.2818

129. fatty-acid--CoA ligase (hexadecanoate), EC 6.2.1.3
   ATP + Coenzyme A + Hexadecanoate (n-C16:0) <-> AMP + Palmitoyl-CoA (n-C16:0CoA) + Diphosphate  (cytosol)
   Genes: (g.3133.peg.2815 or g.3133.peg.595 or g.3133.peg.3289 or g.3133.peg.2651 or g.3133.peg.1862 or g.3133.peg.3096 or g.3133.peg.2818 or g.3133.peg.2253 or g.3133.peg.3646 or g.3133.peg.3302 or g.3133.peg.2670 or g.3133.peg.1215 or g.3133.peg.3241 or g.3133.peg.1641 or g.3133.peg.3101 or g.3133.peg.3010 or g.3133.peg.3372) or g.3133.peg.3646

130. Fatty-Acid- Coenzyme A Ligase (Hexadecenoate)
   ATP + Coenzyme A + Hexadecenoate (n-C16:1) <-> AMP + Hexadecenoyl-CoA (n-C16:1CoA) + Diphosphate  (cytosol)
   Genes: g.3133.peg.3289 or g.3133.peg.1862 or g.3133.peg.2651 or g.3133.peg.3096 or g.3133.peg.2815 or g.3133.peg.595 or g.3133.peg.3101 or g.3133.peg.3010 or g.3133.peg.1641 or g.3133.peg.3372 or g.3133.peg.2818 or g.3133.peg.2253 or g.3133.peg.3646 or g.3133.peg.2670 or g.3133.peg.3302 or g.3133.peg.1215 or g.3133.peg.3241

131. fatty-acid--CoA ligase (octadecanoate), EC 6.2.1.3
   ATP + Coenzyme A + octadecanoate (n-C18:0) <-> AMP + Diphosphate + Stearoyl-CoA (n-C18:0CoA)  (cytosol)
   Genes: g.3133.peg.595 or g.3133.peg.2815 or g.3133.peg.3096 or g.3133.peg.1862 or g.3133.peg.3289 or g.3133.peg.2651 or g.3133.peg.3241 or g.3133.peg.1215 or g.3133.peg.2670 or g.3133.peg.3302 or g.3133.peg.3646 or g.3133.peg.2253 or g.3133.peg.2818 or g.3133.peg.3372 or g.3133.peg.3101 or g.3133.peg.3010 or g.3133.peg.1641

132. fatty-acid--CoA ligase (octadecenoate)
   ATP + Coenzyme A + octadecenoate (n-C18:1) <-> AMP + Octadecenoyl-CoA (n-C18:1CoA) + Diphosphate  (cytosol)
   Genes: g.3133.peg.2818 or g.3133.peg.2253 or g.3133.peg.3646 or g.3133.peg.3302 or g.3133.peg.2670 or g.3133.peg.1215 or g.3133.peg.3241 or g.3133.peg.3010 or g.3133.peg.1641 or g.3133.peg.3101 or g.3133.peg.3372 or g.3133.peg.2815 or g.3133.peg.595 or g.3133.peg.2651 or g.3133.peg.3289 or g.3133.peg.1862 or g.3133.peg.3096

133. fatty-acid--CoA ligase (ANTEISO15)
   ATP + Coenzyme A + Fatty acid (Anteiso-C15:0) <-> fa4coa,Anteiso-C15:0 CoA Anteisopentadecanoyl-CoA + AMP + Diphosphate  (cytosol)
   Genes: g.3133.peg.3302 or g.3133.peg.2670 or g.3133.peg.1215 or g.3133.peg.3241 or g.3133.peg.2818 or g.3133.peg.2253 or g.3133.peg.3646 or g.3133.peg.3101 or g.3133.peg.1641 or g.3133.peg.3010 or g.3133.peg.3372 or g.3133.peg.595 or g.3133.peg.2815 or g.3133.peg.3096 or g.3133.peg.1862 or g.3133.peg.3289 or g.3133.peg.2651

134. fatty-acid--CoA ligase (ANTEISO17)
   ATP + Coenzyme A + Fatty acid (Anteiso-C17:0) <-> fa12coa,Anteiso-C17:0 CoA Anteisoheptadecanoyl-CoA + AMP + Diphosphate  (cytosol)
   Genes: g.3133.peg.3646 or g.3133.peg.2253 or g.3133.peg.2818 or g.3133.peg.1215 or g.3133.peg.3241 or g.3133.peg.2670 or g.3133.peg.3302 or g.3133.peg.3372 or g.3133.peg.1641 or g.3133.peg.3010 or g.3133.peg.3101 or g.3133.peg.2815 or g.3133.peg.595 or g.3133.peg.3289 or g.3133.peg.1862 or g.3133.peg.2651 or g.3133.peg.3096

135. fatty-acid--CoA ligase (ISO14)
   ATP + Coenzyme A + Fatty acid (Iso-C14:0) <-> AMP + fa1coa,Iso-C14:0 CoA Isotetradecanoyl-CoA + Diphosphate  (cytosol)
   Genes: g.3133.peg.2818 or g.3133.peg.3646 or g.3133.peg.2253 or g.3133.peg.2670 or g.3133.peg.3302 or g.3133.peg.3241 or g.3133.peg.1215 or g.3133.peg.3101 or g.3133.peg.1641 or g.3133.peg.3010 or g.3133.peg.3372 or g.3133.peg.2815 or g.3133.peg.595 or g.3133.peg.1862 or g.3133.peg.3289 or g.3133.peg.2651 or g.3133.peg.3096

136. fatty-acid--CoA ligase (ISO15)
   ATP + Coenzyme A + Fatty acid (Iso-C15:0) <-> AMP + fa3coa,Iso-C15:0 CoA Isopentadecanoyl-CoA + Diphosphate  (cytosol)
   Genes: g.3133.peg.595 or g.3133.peg.2815 or g.3133.peg.3096 or g.3133.peg.3289 or g.3133.peg.2651 or g.3133.peg.1862 or g.3133.peg.2670 or g.3133.peg.3302 or g.3133.peg.3241 or g.3133.peg.1215 or g.3133.peg.2818 or g.3133.peg.2253 or g.3133.peg.3646 or g.3133.peg.3010 or g.3133.peg.1641 or g.3133.peg.3101 or g.3133.peg.3372

137. fatty-acid--CoA ligase (ISO16)
   ATP + Coenzyme A + Fatty acid (iso-C16:0) <-> AMP + fa6coa,Iso-C16:0 CoA Isohexadecanoyl-CoA + Diphosphate  (cytosol)
   Genes: g.3133.peg.3241 or g.3133.peg.1215 or g.3133.peg.2670 or g.3133.peg.3302 or g.3133.peg.2253 or g.3133.peg.3646 or g.3133.peg.2818 or g.3133.peg.3372 or g.3133.peg.1641 or g.3133.peg.3101 or g.3133.peg.3010 or g.3133.peg.595 or g.3133.peg.2815 or g.3133.peg.3096 or g.3133.peg.3289 or g.3133.peg.2651 or g.3133.peg.1862

138. fatty-acid--CoA ligase (ISO17)
   ATP + Coenzyme A + Fatty acid (Iso-C17:0) <-> AMP + fa11coa, Iso-C17:0 CoA Isoheptadecanoyl-CoA + Diphosphate  (cytosol)
   Genes: g.3133.peg.1641 or g.3133.peg.3010 or g.3133.peg.3101 or g.3133.peg.3372 or g.3133.peg.2818 or g.3133.peg.2253 or g.3133.peg.3646 or g.3133.peg.2670 or g.3133.peg.3302 or g.3133.peg.3241 or g.3133.peg.1215 or g.3133.peg.3289 or g.3133.peg.2651 or g.3133.peg.1862 or g.3133.peg.3096 or g.3133.peg.2815 or g.3133.peg.595

139. 3-hydroxyacyl-CoA dehydrogenase (acetoacetyl-CoA), EC 1.1.1.35
   Acetoacetyl-CoA + proton + Nicotinamide adenine dinucleotide - reduced <-> (S)-3-hydroxybutanoyl-CoA(4-) + Nicotinamide adenine dinucleotide  (cytosol)
   Genes: (g.3133.peg.455 and g.3133.peg.455) or g.3133.peg.455

140. 3-hydroxyacyl-CoA dehydratase (3-hydroxybutanoyl-CoA), EC 4.2.1.150, 4.2.1.17, 4.2.1.55
   (S)-3-hydroxybutanoyl-CoA(4-) <-> crotonoyl-CoA(4-) + Water  (cytosol)
   Genes: g.3133.peg.3057 or g.3133.peg.1288 or g.3133.peg.27

141. 3-hydroxyacyl-CoA dehydrogenase (3-oxohexanoyl-CoA), EC 1.1.1.211, 1.1.1.35
   3-Oxohexanoyl-CoA + proton + Nicotinamide adenine dinucleotide - reduced <-> (S)-3-Hydroxyhexanoyl-CoA + Nicotinamide adenine dinucleotide  (cytosol)
   Genes: (g.3133.peg.455 and g.3133.peg.455) or g.3133.peg.455

142. 3-hydroxyacyl-CoA dehydrogenase (3-oxooctanoyl-CoA), EC 1.1.1.211, 1.1.1.35
   3-Oxooctanoyl-CoA + proton + Nicotinamide adenine dinucleotide - reduced <-> (S)-3-Hydroxyoctanoyl-CoA + Nicotinamide adenine dinucleotide  (cytosol)
   Genes: (g.3133.peg.455 and g.3133.peg.455) or g.3133.peg.455

143. 3-hydroxyacyl-CoA dehydratase (3-hydroxyoctanoyl-CoA), EC 4.2.1.17, 4.2.1.74
   (S)-3-Hydroxyoctanoyl-CoA <-> Water + trans-Oct-2-enoyl-CoA  (cytosol)
   Genes: g.3133.peg.3057 or g.3133.peg.27 or g.3133.peg.1288

144. 3-hydroxyacyl-CoA dehydrogenase (3-oxodecanoyl-CoA), EC 1.1.1.211, 1.1.1.35
   3-Oxodecanoyl-CoA + proton + Nicotinamide adenine dinucleotide - reduced <-> (S)-3-Hydroxydecanoyl-CoA + Nicotinamide adenine dinucleotide  (cytosol)
   Genes: (g.3133.peg.455 and g.3133.peg.455) or g.3133.peg.455

145. 3-hydroxyacyl-CoA dehydratase (3-hydroxydecanoyl-CoA), EC 4.2.1.17, 4.2.1.74
   (S)-3-Hydroxydecanoyl-CoA <-> trans-Dec-2-enoyl-CoA + Water  (cytosol)
   Genes: g.3133.peg.1288 or g.3133.peg.27 or g.3133.peg.3057

146. 3-hydroxyacyl-CoA dehydrogenase (3-oxododecanoyl-CoA), EC 1.1.1.211, 1.1.1.35
   3-Oxododecanoyl-CoA + proton + Nicotinamide adenine dinucleotide - reduced <-> (S)-3-Hydroxydodecanoyl-CoA + Nicotinamide adenine dinucleotide  (cytosol)
   Genes: (g.3133.peg.455 and g.3133.peg.455) or g.3133.peg.455

147. 3-hydroxyacyl-CoA dehydratase (3-hydroxydodecanoyl-CoA), EC 4.2.1.17, 4.2.1.74
   (S)-3-Hydroxydodecanoyl-CoA <-> trans-Dodec-2-enoyl-CoA + Water  (cytosol)
   Genes: g.3133.peg.1288 or g.3133.peg.27 or g.3133.peg.3057

148. 3-hydroxyacyl-CoA dehydrogenase (3-oxotetradecanoyl-CoA), EC 1.1.1.211, 1.1.1.35
   3-Oxotetradecanoyl-CoA + proton + Nicotinamide adenine dinucleotide - reduced <-> (S)-3-Hydroxytetradecanoyl-CoA + Nicotinamide adenine dinucleotide  (cytosol)
   Genes: (g.3133.peg.455 and g.3133.peg.455) or g.3133.peg.455

149. 3-hydroxyacyl-CoA dehydratase (3-hydroxytetradecanoyl-CoA), EC 4.2.1.17, 4.2.1.74
   (S)-3-Hydroxytetradecanoyl-CoA <-> Water + trans-Tetradec-2-enoyl-CoA  (cytosol)
   Genes: g.3133.peg.3057 or g.3133.peg.27 or g.3133.peg.1288

150. 3-hydroxyacyl-CoA dehydrogenase (3-oxohexadecanoyl-CoA), EC 1.1.1.211, 1.1.1.35
   3-oxopalmitoyl-CoA(4-) + proton + Nicotinamide adenine dinucleotide - reduced <-> (S)-3-Hydroxyhexadecanoyl-CoA + Nicotinamide adenine dinucleotide  (cytosol)
   Genes: (g.3133.peg.455 and g.3133.peg.455) or g.3133.peg.455

151. 3-hydroxyacyl-CoA dehydratase (3-hydroxyhexadecanoyl-CoA), EC 4.2.1.17, 4.2.1.74
   (S)-3-Hydroxyhexadecanoyl-CoA <-> Water + trans-Hexadec-2-enoyl-CoA  (cytosol)
   Genes: g.3133.peg.27 or g.3133.peg.1288 or g.3133.peg.3057

152. 3-hydroxyadipyl-CoA dehydrogenase (NADH), EC 1.1.1.157, 1.1.1.35
   (3S)-3-Hydroxyadipyl-CoA + Nicotinamide adenine dinucleotide -> proton + Nicotinamide adenine dinucleotide - reduced + 3-Oxoadipyl-CoA  (cytosol)
   Genes: (g.3133.peg.455 and g.3133.peg.455) or g.3133.peg.455

153. beta-ketoacyl-ACP synthase, EC 2.3.1.-, 2.3.1.179, 2.3.1.180
   Acetyl-ACP + proton + Malonyl-[acyl-carrier protein] -> acyl carrier protein + Acetoacetyl-ACP + carbon dioxide  (cytosol)
   Genes: (g.3133.peg.2258 or g.3133.peg.2873) and (g.3133.peg.2567 or g.3133.peg.2626 or g.3133.peg.1521)

154. 3-oxoacyl-[acyl-carrier-protein] reductase (n-C4:0), EC 1.1.1.100
   Acetoacetyl-ACP + proton + Nicotinamide adenine dinucleotide phosphate - reduced <-> (3R)-3-Hydroxyacyl-[acyl-carrier protein] + Nicotinamide adenine dinucleotide phosphate  (cytosol)
   Genes: g.3133.peg.1033 or g.3133.peg.2915 or g.3133.peg.971 or g.3133.peg.504 or g.3133.peg.3732 or g.3133.peg.1377

Subsystem: Fatty acid synthesis